Carnitine shuttle (cytosolic) in Homo sapiens
Subsystem of blankName (saracardoso/Metabolic_Models), a genome-scale metabolic model of Homo sapiens. It holds 56 reactions and 3 genes.

1. MAR02591, EC 2.3.1.21
   CoA + O-acetylcarnitine → acetyl-CoA + L-carnitine  (cytosol)
   Genes: CPT1A or CPT1C or CPT1B
   Evidence: PMID 14598172, 2351134, 6361812, 8132483 Closed in the default model.

2. MAR00159, EC 2.3.1.21
   butyryl-CoA + L-carnitine ⇌ CoA + O-butanoylcarnitine  (cytosol)
   Genes: CPT1A or CPT1C or CPT1B
   Evidence: PMID 12133002, 4475632, 5810070

3. MAR02599, EC 2.3.1.21
   CoA + malonyl-carnitin ⇌ L-carnitine + malonyl-CoA  (cytosol)
   Genes: CPT1A or CPT1C or CPT1B
   Evidence: PMID 1735445, 1988962, 2355017, 6361812, 7892212

4. MAR02602, EC 2.3.1.21
   CoA + dodecanoylcarnitine ⇌ lauroyl-CoA + L-carnitine  (cytosol)
   Genes: CPT1A or CPT1C or CPT1B

5. MAR02605, EC 2.3.1.21
   CoA + tridecanoylcarnitine ⇌ L-carnitine + tridecanoyl-CoA  (cytosol)
   Genes: CPT1A or CPT1C or CPT1B

6. MAR02611, EC 2.3.1.21
   (9E)-tetradecenoyl-CoA + L-carnitine ⇌ CoA + tetradecenoylcarnitine(5)  (cytosol)
   Genes: CPT1A or CPT1C or CPT1B

7. MAR02614, EC 2.3.1.21
   (7Z)-tetradecenoyl-CoA + L-carnitine → CoA + tetradecenoylcarnitine(7)  (cytosol)
   Genes: CPT1A or CPT1C or CPT1B Closed in the default model.

8. MAR02620, EC 2.3.1.21
   5-tetradecenoyl-CoA + L-carnitine ⇌ CoA + tetradecenoylcarnitine(9)  (cytosol)
   Genes: CPT1A or CPT1C or CPT1B

9. MAR02623, EC 2.3.1.21
   CoA + pentadecanoylcarnitine ⇌ L-carnitine + pentadecanoyl-CoA  (cytosol)
   Genes: CPT1A or CPT1C or CPT1B

10. MAR02633, EC 2.3.1.21
   7-hexadecenoyl-CoA + L-carnitine ⇌ CoA + hexadecenoylcarnitine(9)  (cytosol)
   Genes: CPT1A or CPT1C or CPT1B

11. MAR02642, EC 2.3.1.21
   CoA + heptadecanoylcarnitine ⇌ heptadecanoyl-CoA + L-carnitine  (cytosol)
   Genes: CPT1A or CPT1C or CPT1B

12. MAR02648, EC 2.3.1.21
   (10Z)-heptadecenoyl-CoA + L-carnitine ⇌ CoA + heptadecenoylcarnitine(7)  (cytosol)
   Genes: CPT1A or CPT1C or CPT1B

13. MAR02651, EC 2.3.1.21
   9-heptadecenoyl-CoA + L-carnitine ⇌ CoA + heptadecenoylcarnitine(8)  (cytosol)
   Genes: CPT1A or CPT1C or CPT1B

14. MAR02654, EC 2.3.1.21
   CoA + stearoylcarnitine ⇌ L-carnitine + stearoyl-CoA  (cytosol)
   Genes: CPT1A or CPT1C or CPT1B

15. MAR02657, EC 2.3.1.21
   (13Z)-octadecenoyl-CoA + L-carnitine ⇌ CoA + octadecenoylcarnitine(5)  (cytosol)
   Genes: CPT1A or CPT1C or CPT1B

16. MAR02660, EC 2.3.1.21
   CoA + octadecenoylcarnitine(7) ⇌ cis-vaccenoyl-CoA + L-carnitine  (cytosol)
   Genes: CPT1A or CPT1C or CPT1B

17. MAR02666, EC 2.3.1.21
   (9E)-octadecenoyl-CoA + L-carnitine ⇌ (9E)-octadecenoylcarnitine + CoA  (cytosol)
   Genes: CPT1A or CPT1C or CPT1B

18. MAR02669, EC 2.3.1.21
   (7Z)-octadecenoyl-CoA + L-carnitine ⇌ CoA + octadecenoylcarnitine(11)  (cytosol)
   Genes: CPT1A or CPT1C or CPT1B

19. MAR02672, EC 2.3.1.21
   (6Z,9Z)-octadecadienoyl-CoA + L-carnitine ⇌ (6Z,9Z)-octadecadienoylcarnitine + CoA  (cytosol)
   Genes: CPT1A or CPT1C or CPT1B

20. MAR02675, EC 2.3.1.21
   CoA + nonadecanoylcarnitine ⇌ L-carnitine + nonadecanoyl-CoA  (cytosol)
   Genes: CPT1A or CPT1C or CPT1B

21. MAR02678, EC 2.3.1.21
   CoA + eicosanoylcarnitine ⇌ eicosanoyl-CoA + L-carnitine  (cytosol)
   Genes: CPT1A or CPT1C or CPT1B

22. MAR02681, EC 2.3.1.21
   (13Z)-eicosenoyl-CoA + L-carnitine ⇌ CoA + eicosenoylcarnitine(7)  (cytosol)
   Genes: CPT1A or CPT1C or CPT1B

23. MAR02684, EC 2.3.1.21
   (11Z)-eicosenoyl-CoA + L-carnitine ⇌ CoA + eicosenoylcarnitine(9)  (cytosol)
   Genes: CPT1A or CPT1C or CPT1B

24. MAR02687, EC 2.3.1.21
   9-eicosenoyl-CoA + L-carnitine ⇌ CoA + eicosenoylcarnitine(11)  (cytosol)
   Genes: CPT1A or CPT1C or CPT1B

25. MAR02690, EC 2.3.1.21
   (8Z,11Z)-eicosadienoyl-CoA + L-carnitine ⇌ (8Z,11Z)-eicosadienoylcarnitine + CoA  (cytosol)
   Genes: CPT1A or CPT1C or CPT1B

26. MAR02693, EC 2.3.1.21
   (5Z,8Z,11Z)-eicosatrienoyl-CoA + L-carnitine ⇌ (5Z,8Z,11Z)-eicosatrienoylcarnitine + CoA  (cytosol)
   Genes: CPT1A or CPT1C or CPT1B

27. MAR02699, EC 2.3.1.21
   CoA + heneicosanoylcarnitine ⇌ heneicosanoyl-CoA + L-carnitine  (cytosol)
   Genes: CPT1A or CPT1C or CPT1B

28. MAR02702, EC 2.3.1.21
   CoA + docosanoylcarnitine ⇌ docosanoyl-CoA + L-carnitine  (cytosol)
   Genes: CPT1A or CPT1C or CPT1B

29. MAR02705, EC 2.3.1.21
   (13Z)-docosenoyl-CoA + L-carnitine ⇌ CoA + docosenoylcarnitine  (cytosol)
   Genes: CPT1A or CPT1C or CPT1B

30. MAR02708, EC 2.3.1.21
   (11Z)-docosenoyl-CoA + L-carnitine ⇌ CoA + docosenoylcarnitine(11)  (cytosol)
   Genes: CPT1A or CPT1C or CPT1B

31. MAR02711, EC 2.3.1.21
   CoA + octadecatrienoylcarnitine ⇌ L-carnitine + linolenoyl-CoA  (cytosol)
   Genes: CPT1A or CPT1C or CPT1B

32. MAR02714, EC 2.3.1.21
   (6Z,9Z,12Z,15Z)-octadecatetraenoyl-CoA + L-carnitine → (6Z,9Z,12Z,15Z)-octadecatetraenoylcarnitine + CoA  (cytosol)
   Genes: CPT1A or CPT1C or CPT1B Closed in the default model.

33. MAR02717, EC 2.3.1.21
   (8Z,11Z,14Z,17Z)-eicosatetraenoyl-CoA + L-carnitine ⇌ (8Z,11Z,14Z,17Z)-eicosatetraenoylcarnitine + CoA  (cytosol)
   Genes: CPT1A or CPT1C or CPT1B

34. MAR02720, EC 2.3.1.21
   (5Z,8Z,11Z,14Z,17Z)-eicosapentaenoyl-CoA + L-carnitine ⇌ (5Z,8Z,11Z,14Z,17Z)-eicosapentaenoylcarnitine + CoA  (cytosol)
   Genes: CPT1A or CPT1C or CPT1B

35. MAR02726, EC 2.3.1.21
   (7Z,10Z,13Z,16Z,19Z)-docosapentaenoyl-CoA + L-carnitine ⇌ (7Z,10Z,13Z,16Z,19Z)-docosapentaenoylcarnitine + CoA  (cytosol)
   Genes: CPT1A or CPT1C or CPT1B

36. MAR02730, EC 2.3.1.21
   (4Z,7Z,10Z,13Z,16Z,19Z)-docosahexaenoyl-CoA + L-carnitine → CoA + docosahexaenoylcarnitine  (cytosol)
   Genes: CPT1A or CPT1C or CPT1B Closed in the default model.

37. MAR02733, EC 2.3.1.21
   (11Z,14Z,17Z)-eicosatrienoyl-CoA + L-carnitine ⇌ (11Z,14Z,17Z)-eicosatrienoylcarnitine + CoA  (cytosol)
   Genes: CPT1A or CPT1C or CPT1B

38. MAR02736, EC 2.3.1.21
   13,16,19-docosatrienoyl-CoA + L-carnitine ⇌ 13,16,19-docosatrienoylcarnitine + CoA  (cytosol)
   Genes: CPT1A or CPT1C or CPT1B

39. MAR02739, EC 2.3.1.21
   10,13,16,19-docosatetraenoyl-CoA + L-carnitine ⇌ 10,13,16,19-docosatetraenoylcarnitine + CoA  (cytosol)
   Genes: CPT1A or CPT1C or CPT1B

40. MAR02755, EC 2.3.1.21
   arachidonyl-carnitine + CoA ⇌ arachidonyl-CoA + L-carnitine  (cytosol)
   Genes: CPT1A or CPT1C or CPT1B
   Evidence: PMID 1735445, 1988962, 2355017, 6361812, 7892212

41. MAR02759, EC 2.3.1.21
   (7Z,10Z,13Z,16Z)-docosatetraenoyl-CoA + L-carnitine ⇌ CoA + ocosatetraenoylcarnitine  (cytosol)
   Genes: CPT1A or CPT1C or CPT1B

42. MAR02762, EC 2.3.1.21
   (4Z,7Z,10Z,13Z,16Z)-docosapentaenoyl-CoA + L-carnitine ⇌ (4Z,7Z,10Z,13Z,16Z)-docosapentaenoylcarnitine + CoA  (cytosol)
   Genes: CPT1A or CPT1C or CPT1B

43. MAR02768, EC 2.3.1.21
   (11Z,14Z)-eicosadienoyl-CoA + L-carnitine ⇌ CoA + eicosadienoylcarnitine  (cytosol)
   Genes: CPT1A or CPT1C or CPT1B

44. MAR02771, EC 2.3.1.21
   (13Z,16Z)-docosadienoyl-CoA + L-carnitine ⇌ (13Z,16Z)-docosadienoylcarnitine + CoA + H+  (cytosol)
   Genes: CPT1A or CPT1C or CPT1B

45. MAR02774, EC 2.3.1.21
   10,13,16-docosatrienoyl-CoA + L-carnitine ⇌ 10,13,16-docosatrienoylcarnitine + CoA  (cytosol)
   Genes: CPT1A or CPT1C or CPT1B

46. MAR02877, EC 2.3.1.21
   12,15,18,21-tetracosatetraenoyl-CoA + L-carnitine ⇌ 12,15,18,21-tetracosatetraenoylcarnitine + CoA  (cytosol)
   Genes: CPT1A or CPT1C or CPT1B

47. MAR03521
   4(R),8-dimethyl-nonanoyl-CoA + L-carnitine ⇌ 4,8-dimethylnonanoylcarnitine + CoA  (cytosol)

48. MAR02594, EC 2.3.1.21
   CoA + O-propanoylcarnitine → L-carnitine + propanoyl-CoA  (cytosol)
   Genes: CPT1A or CPT1C or CPT1B
   Evidence: PMID 12133002, 4475632, 5810070 Closed in the default model.

49. MAR02608, EC 2.3.1.21
   CoA + tetradecanoylcarnitine → L-carnitine + myristoyl-CoA  (cytosol)
   Genes: CPT1A or CPT1C or CPT1B Closed in the default model.

50. MAR02626, EC 2.3.1.21
   CoA + L-palmitoylcarnitine → L-carnitine + palmitoyl-CoA  (cytosol)
   Genes: CPT1A or CPT1C or CPT1B
   Evidence: PMID 1735445, 1988962, 2355017, 6361812, 7892212, 14517221, 9691089, 11790793, 14711372, 11356169, 9344464 Closed in the default model.

51. MAR02636, EC 2.3.1.21
   CoA + palmitoleoyl-carnitine → L-carnitine + palmitoleoyl-CoA  (cytosol)
   Genes: CPT1A or CPT1C or CPT1B
   Evidence: PMID 1735445, 1988962, 2355017, 6361812, 7892212 Closed in the default model.

52. MAR02663, EC 2.3.1.21
   CoA + L-oleoylcarnitine → L-carnitine + oleoyl-CoA  (cytosol)
   Genes: CPT1A or CPT1C or CPT1B
   Evidence: PMID 1735445, 1988962, 2355017, 6361812, 7892212 Closed in the default model.

53. MAR02742, EC 2.3.1.21
   CoA + linoleic-carnitine → L-carnitine + linoleoyl-CoA  (cytosol)
   Genes: CPT1A or CPT1C or CPT1B
   Evidence: PMID 1735445, 1988962, 2355017, 6361812, 7892212 Closed in the default model.

54. MAR02746, EC 2.3.1.21
   CoA + gamma-linolenoylcarnitine → gamma-linolenoyl-CoA + L-carnitine  (cytosol)
   Genes: CPT1A or CPT1C or CPT1B Closed in the default model.

55. MAR02752, EC 2.3.1.21
   CoA + eicosatrienoylcarnitine → dihomo-gamma-linolenoyl-CoA + L-carnitine  (cytosol)
   Genes: CPT1A or CPT1C or CPT1B Closed in the default model.

56. MAR03032, EC 2.3.1.21
   CoA + L-octanoylcarnitine → L-carnitine + octanoyl-CoA  (cytosol)
   Genes: CPT1A or CPT1C or CPT1B
   Evidence: PMID 1735445, 1988962, 2355017, 6361812, 7892212 Closed in the default model.